Tryptophan metabolism in Fusobacterium nucleatum subsp animalis 21 1A
Subsystem of AGORA2 Fusobacterium nucleatum subsp animalis 21 1A, a genome-scale metabolic model of Fusobacterium nucleatum subsp animalis 21 1A, version 2.01. It holds 7 reactions and 6 genes.

reaction | equation | compartment | EC | gene rule | PMID
Acetyl Coenzyme A C-Acetyltransferase | 2 Acetyl-CoA ⇌ Acetoacetyl-CoA + CoA | cytosol | 2.3.1.9 | (RO08_RS06450 [WP_005911138.1] or HMPREF0404_RS06190) or HMPREF0404_RS06190 | -
anthranilate synthase | chorismate + L-glutamine → anthranilate + L-glutamate + H+ + Pyruvate | cytosol | 4.1.3.27 | 469601.8.358_2.peg | -
Picolinic Acid Decarboxylase | cis,cis-2-amino-3-(3-oxoprop-1-enyl)but-2-enedioate + H+ → 2-aminomuconate 6-semialdehyde(1-) + CO2 | cytosol | 4.1.1.45 | WP_005908850.1 | -
tryptophan synthase (indoleglycerol phosphate) | C-(3-Indolyl)-glycerol 3-phosphate + L-serine → Glyceraldehyde 3-phosphate + H2O + L-tryptophan | cytosol | 4.2.1.20 | 469601.8.501_11.peg | -
(1S,2R)-1-C-(indol-3-yl)glycerol 3-phosphate | C-(3-Indolyl)-glycerol 3-phosphate ⇌ Glyceraldehyde 3-phosphate + Indole | cytosol | 4.2.1.20 | HMPREF0404_RS06380 | -
tryptophan synthase (indole) | Indole + L-serine → H2O + L-tryptophan | cytosol | 4.2.1.122, 4.2.1.20 | HMPREF0404_RS06380 | -
Tryptophanase (L-tryptophan) irreversible | H2O + L-tryptophan → Indole + Ammonium + Pyruvate | cytosol | - | - | -